Energy Metabolism in an organism or community that the file does not name
Subsystem of Halomonas_RASTV1 (EnuhBlaise/Halomonas-elongata-Genome-Scale-Model), a genome-scale metabolic model of an organism or community that the file does not name. It holds 3 reactions and 2 genes.
The model file names no subsystems; reactions are grouped by the subsystem or pathway that their identifiers have in BiGG, VMH, KEGG or MetaCyc, so a group may be only a fragment of its pathway.

- FADH2 + Menaquinone 8 -> FAD + Menaquinol 8 in the cytosol. Menaquinone:FAD oxidoreductase, encoded by fig_6666666_879901_peg_435 or (fig_6666666_879901_peg_435 and fig_6666666_879901_peg_436).
- 2 Fe3+ [extracellular space] + Ubiquinol [cytosol] -> 2 Fe2+ [extracellular space] + 2 H+ [extracellular space] + Ubiquinone [cytosol]. Quinon:iron(III) oxidoreductase, no gene assigned.
- FADH2 + 2 NAD+ + Ferredoxin (reduced form 4:2) <-> FAD + 2 NADH + Ferredoxin (oxidized form 4:2) in the cytosol. NAD:FAD oxidoreductase, encoded by fig_6666666_879901_peg_436.

Genes: fig_6666666_879901_peg_435, fig_6666666_879901_peg_436